Lysine biosynthesis in an organism or community that the file does not name
Subsystem of bin_45 (msysbio/microbetag), a genome-scale metabolic model of an organism or community that the file does not name. It holds 3 reactions and 2 genes.
The model file names no subsystems; reactions are grouped by the subsystem or pathway that their identifiers have in BiGG, VMH, KEGG or MetaCyc, so a group may be only a fragment of its pathway.

1. UDP-N-acetylmuramoyl-L-alanyl-D-glutamate:(L)-meso-2,6-diaminoheptanedioate gamma-ligase (ADP-forming), EC 6.3.2.13
   meso-2,6-Diaminopimelate + UDP-N-acetylmuramoyl-L-alanyl-D-glutamate + ATP -> ADP + Phosphate + H+ + UDP-N-acetylmuramoyl-L-alanyl-D-gamma-glutamyl-meso-2-6-diaminopimelate  (cytosol)
   Genes: bin_45.peg.871

2. UDP-N-acetylmuramoyl-L-alanyl-D-glutamyl-meso-2,6-diaminoheptanedioate:D-alanyl-D-alanine ligase(ADP-forming), EC 6.3.2.10, 6.3.2.15
   ATP + Ala-Ala + UDP-N-acetylmuramoyl-L-alanyl-D-gamma-glutamyl-meso-2-6-diaminopimelate -> ADP + Phosphate + H+ + UDP-N-acetylmuramoyl-L-alanyl-D-glutamyl-6-carboxy-L-lysyl-D-alanyl- D-alanine  (cytosol)
   Genes: bin_45.peg.269

3. rxn03012, EC 3.5.99.-
   L-2-Amino-6-oxopimelate -> tetrahydrodipicolinate + H2O + H+  (cytosol)